Organism: Saccharomyces cerevisiae
Category: Metabolic

## Summary
The biosynthesis of cardiolipin (CL) begins in the endoplasmic reticulum. Glycerone phosphate interacts with an NADPH resulting in the release of NADP and glycerol 3-phosphate. Glycerol 3-phosphate reacts with glycerol-3-phosphate O-acyltransferase resulting in the release of 1-acyl-sn-glycerol 3-phosphate (lysophosphatidic acid or LysoPA). The resulting compound reacts with an acyl-CoA via lysophosphatidate acyltransferase, resulting in the release of a phosphatidic acid (PA or 1,2-diacyl-sn-glycerol 3-phosphate). Phosphatidic acid is transported to the mitochondrial outer membrane. Once in, it gets transported into the mitochondrial inner membrane. The phosphatidic acid reacts with cytidine triphosphate through a phosphatidate cytidyltransferase resulting in the release of a CDP-diacylglycerol (CDP-DG). The resulting compound reacts with a glycerol 3-phosphate through a CDP-diacylglycerol-glycerol-3-phosphate 3-phosphatidyltransferase resulting in the release of cytidine monophosphate and phosphatidylglycerophosphate (PGP). PGP reacts with phosphatidylglycerophosphatase GEP4 resulting in the release of phosphatidylglycerol (PG). PG reacts with a CDP-DG through a cardiolipin synthase resulting in the release of CL and cytidine monophosphate. Cardiolipin remodelling begins with the removal of an acyl chain to form 1-monolysocardiolipin (1-MLCL) via the lipase Cld1p. This is followed by the enzyme Taz1p transferring an acyl chain from a phospholipid (e.g. phosphatidylcholine) to reform cardiolipin.

## Proteins
Glycerol-3-phosphate O-acyltransferase 2 (GPT2, P36148); Glycerol-3-phosphate O-acyltransferase 1 (SCT1, P32784); acyl-CoA:lyso-phospholipid acyltransferase (ALE1, Q08548); Probable 1-acyl-sn-glycerol-3-phosphate acyltransferase (SLC1, P33333); Lipase 4 (TGL4, P36165); Lysophosphatidic acid:oleoyl-CoA acyltransferase 1 (LOA1, Q06508); Lipase 5 (TGL5, Q12043); CDP-diacylglycerol--glycerol-3-phosphate 3-phosphatidyltransferase (PGS1, P25578); Phosphatidate cytidylyltransferase, mitochondrial (TAM41, P53230); Phosphatidylglycerophosphatase GEP4, mitochondrial (GEP4, P38812); Protein UPS1, mitochondrial (UPS1, Q05776); Mitochondrial distribution and morphology protein 34 (MDM34, P53083); Phosphatidate cytidylyltransferase (CDS1, P38221); Mitochondrial distribution and morphology protein 35 (MDM35, O60200); Maintenance of mitochondrial morphology protein 1 (MMM1, P41800); Mitochondrial distribution and morphology protein 10 (MDM10, P18409); Mitochondrial distribution and morphology protein 12 (MDM12, Q92328); Cardiolipin synthase (CMP-forming) (CRD1, Q07560); lipase Cldp1 (CENPK1137D_3078, N1P9W4); transacylase Taz1p (CENPK1137D_1833, N1NWI7)

## Metabolites
(2E)-Hexadecenoyl-CoA; 1-MLCL(0:0/16:0/16:0/16:0); 1-palmitoylglycerol 3-phosphate; 2-MLCL(16:0/16:0/16:0/0:0); CDP-DG(14:0/14:1(11Z)); CDP-DG(18:1(11Z)/22:0); CL(14:0/14:1(11Z)/18:1(11Z)/22:0); Coenzyme A; Cytidine monophosphate; Cytidine triphosphate; Glycerol 3-phosphate; Glycerone phosphate; Hydrogen Ion; NADP; NADPH; PA(14:0/14:1(11Z)); PG(16:0/16:0); PGP(16:0/16:0); Palmityl-CoA; Phosphate; Pyrophosphate; Water

## Reactions and transport
1. Hydrogen Ion + Glycerone phosphate + NADPH => NADP + Glycerol 3-phosphate
2. (2E)-Hexadecenoyl-CoA + Glycerol 3-phosphate => Coenzyme A + 1-palmitoylglycerol 3-phosphate; catalysed by Glycerol-3-phosphate O-acyltransferase (GPT2, SCT1)
3. Palmityl-CoA + 1-palmitoylglycerol 3-phosphate => Coenzyme A + PA(14:0/14:1(11Z)); catalysed by oleoyl-CoA: lysophosphatidate acyltransferase (LOA1, ALE1, TGL4, SLC1, TGL5)
4. Transport: PA(14:0/14:1(11Z)) [Mitochondrial Outer Membrane] => PA(14:0/14:1(11Z)) [Inner Membrane]; transporter: Ups1/Mdm35p heterodimer (UPS1, MDM35)
5. Transport: PA(14:0/14:1(11Z)) [Endoplasmic Reticulum] => PA(14:0/14:1(11Z)) [Mitochondrial Outer Membrane]; transporter: ERMES COMPLEX (MMM1, MDM12, MDM10, MDM34)
6. PA(14:0/14:1(11Z)) + Cytidine triphosphate + Hydrogen Ion => CDP-DG(14:0/14:1(11Z)) + Pyrophosphate; catalysed by Phosphatidate cytidylyltransferase (CDS1, TAM41); EC 2.7.7.41
7. CDP-DG(14:0/14:1(11Z)) + Glycerol 3-phosphate => Cytidine monophosphate + PGP(16:0/16:0) + Hydrogen Ion; catalysed by CDP-diacylglycerol--glycerol-3-phosphate 3-phosphatidyltransferase (PGS1); EC 2.7.8.5
8. Water + PGP(16:0/16:0) => PG(16:0/16:0) + Phosphate; catalysed by Phosphatidylglycerophosphatase GEP4, mitochondrial (GEP4); EC 3.1.3.27
9. PG(16:0/16:0) + CDP-DG(18:1(11Z)/22:0) => Cytidine monophosphate + Hydrogen Ion + CL(14:0/14:1(11Z)/18:1(11Z)/22:0); catalysed by Cardiolipin synthase (CMP-forming) (CRD1); EC 2.7.8.41
10. CL(14:0/14:1(11Z)/18:1(11Z)/22:0) => CL(14:0/14:1(11Z)/18:1(11Z)/22:0) (the change is not specified)
11. CL(14:0/14:1(11Z)/18:1(11Z)/22:0) => 1-MLCL(0:0/16:0/16:0/16:0); catalysed by lipase Cldp1 (CENPK1137D_3078)
12. 1-MLCL(0:0/16:0/16:0/16:0) => 2-MLCL(16:0/16:0/16:0/0:0)
13. 2-MLCL(16:0/16:0/16:0/0:0) => 2-MLCL(16:0/16:0/16:0/0:0) (the change is not specified)
14. 2-MLCL(16:0/16:0/16:0/0:0) => CL(14:0/14:1(11Z)/18:1(11Z)/22:0); catalysed by transacylase Taz1p (CENPK1137D_1833)

Pathway: Cardiolipin Biosynthesis CL(14:0/14:1(11Z)/18:1(11Z)/22:0) (SMP0007558, PW008416)